Organism: [Clostridium] symbiosum ATCC 14940
Category: Metabolic
Propagated by homology from PW000814

Summary
This pathway shows the biosynthesis of methionine, which is an energy-costly process. Lysine biosynthesis produces L-Aspartate-semialdehyde, which later on is catalyzed to L-homoserine by bifunctional aspartokinase (also named homoserine dehydrogenase) 1 and 2. Homoserine is then activated by O-succinylation to form O-succinyl-L-homoserine via homoserine O-succinyltransferase (metA). Combining with L-cysteine, O-succinyl-L-homoserine form L-cystathionine and succinic acid by cystathionine gamma-synthase (metB). Cleavage of L-cystathionine by cystathionine beta-lyase (metC) or Protein MalY(as ) generates two small molecules: homocysteine and 2-aminoprop-2-enoate. Methionine synthase(MetH) or 5-methyltetrahydropteroyltriglutamate--homocysteine methyltransferase(MetE) will catalyzehomocysteine to form the final product: methionine. In E.coli, MetH can only function with existence of cobalamin (Vitamin B12), which can be available in the guy; without cobalamin, MetE will not be repressed so that it will catalyze the methionine. Methionine can be transported out of cell (into periplasmic space) by leucine efflux transporter.

Pathway: Methionine Biosynthesis (PW405621)